904144.3 (emmamglass/bacterialvaginosis_interactions): Peptidoglycan biosynthesis
Organism: Gardnerella greenwoodii 101
8 reactions and 7 genes.
The model file names no subsystems; reactions are grouped by the subsystem or pathway that their identifiers have in BiGG, VMH, KEGG or MetaCyc, so a group may be only a fragment of its pathway.
The model names genes by KEGG entries, such as asla:NCTC11923_00746. These are probably homologs, not this organism's own genes.

reaction | equation | compartment | EC | gene rule | PMID
rxn03901_c: Undecaprenyl-diphosphate phosphohydrolase | Bactoprenyl diphosphate + H2O -> Phosphate + 2 H+ + Undecaprenylphosphate | cytosol | 3.6.1.27 | asla:NCTC11923_00746 or csq:CSCA_3470 | -
rxn03903_c: Udpmurac(Oyl-L-Ala-D-Gamma-Glu-L-Lys-D-Ala-D-Ala):Undecaprenyl-Phosphate Phospho-N-Acetylmuramoyl-Pentapeptide-Transferase | Undecaprenylphosphate + UDPMurAc(oyl-L-Ala-D-gamma-Glu-L-Lys-D-Ala-D-Ala) <-> MurAc(oyl-L-Ala-D-gamma-Glu-L-Lys-D-Ala-D-Ala)-diphospho- undecaprenol + UMP | cytosol | 2.7.8.13 | gva:HMPREF0424_1104 | -
rxn03904_c: Udp-N-Acetylmuramoyl-L-Alanyl-Gamma-D-Glutamyl-Meso-2,6-Diaminopimeloyl-D-Alanyl-D-Alanine:Undecaprenyl-Phosphate Phospho-N-Acetylmuramoyl-Pentapeptide-Transferase | UDP-N-acetylmuramoyl-L-alanyl-D-glutamyl-6-carboxy-L-lysyl-D-alanyl- D-alanine + Undecaprenylphosphate <-> Undecaprenyl-diphospho-N-acetylmuramoyl-L-alanyl-D-glutamyl-meso-2-6-diaminopimeloyl-D-alanyl-D-alanine + UMP | cytosol | 2.7.8.13 | gva:HMPREF0424_1104 | -
rxn03408_c: Udp-N-Acetyl-D-Glucosamine:Undecaprenyl-Diphospho-N-Acetylmuramoyl-L-Alanyl-Gamma-D-Glutamyl-Meso-2,6-Diaminopimeloyl-D-Alanyl-D-Alanine 4-Beta-N-Acetylglucosaminlytransferase | Undecaprenyl-diphospho-N-acetylmuramoyl-L-alanyl-D-glutamyl-meso-2-6-diaminopimeloyl-D-alanyl-D-alanine + UDP-N-acetylglucosamine <-> Undecaprenyl-diphospho-N-acetylmuramoyl--N-acetylglucosamine-L-ala-D-glu-meso-2-6-diaminopimeloyl-D-ala-D-ala + UDP | cytosol | 2.4.1.227 | gva:HMPREF0424_1101 or lxy:O159_16300 | -
rxn03933_c: Udp-N-Acetyl-D-Glucosamine:N-Acetyl-Alpha-D-Muramyl(Oyl-L-Ala-Gamma-D-Glu-L-Lys-D-Ala-D-Ala)-Diphosphoundecaprenol 4-Beta-N-Acetylglucosaminlytransferase | UDP-N-acetylglucosamine + MurAc(oyl-L-Ala-D-gamma-Glu-L-Lys-D-Ala-D-Ala)-diphospho- undecaprenol <-> Undecaprenyl-diphospho-N-acetylmuramoyl-(N-acetylglucosamine)-L-alanyl-gamma-D-glutamyl-L-lysyl-D-alanyl-D-alanine + UDP | cytosol | 2.4.1.227 | gva:HMPREF0424_1101 or lxy:O159_16300 | -
rxn03140_c: Udp-N-Acetylmuramoyl-L-Alanyl-D-Glutamyl-L-Lysine:Alanyl-D-Alanine Ligase (Adp-Forming) | UDP-N-acetylmuramoyl-L-alanyl-D-glutamyl-L-lysine + ATP + Ala-Ala <-> UDP-N-acetylmuramoyl-L-alanyl-D-glutamyl-L-lysyl-D-alanyl-D-alanine + ADP + Phosphate + H+ | cytosol | 6.3.2.10 | gva:HMPREF0424_1105 or slac:SKTS_14590 | -
rxn02010_c: UDP-N-acetylmuramoyl-L-alanyl-D-glutamate:L-lysine ligase | ATP + L-Lysine + UDP-N-acetylmuramoyl-L-alanyl-D-glutamate -> UDP-N-acetylmuramoyl-L-alanyl-gamma-D-glutamyl-L-lysine + ADP + Phosphate + H+ | cytosol | 6.3.2.7 | - | -
rxn03141_c: UDP-N-acetylmuramoyl-L-alanyl-D-glutamyl-L-lysine:alanyl-D-alanine | ATP + Ala-Ala + UDP-N-acetylmuramoyl-L-alanyl-gamma-D-glutamyl-L-lysine -> UDPMurAc(oyl-L-Ala-D-gamma-Glu-L-Lys-D-Ala-D-Ala) + ADP + Phosphate + H+ | cytosol | 6.3.2.10 | - | -